One subsystem of KBase model GCF_000300455.3, a genome-scale metabolic model of Kosakonia sacchari SP1: 3 reactions and 6 genes.
The model file names no subsystems; reactions are grouped by the subsystem or pathway that their identifiers have in BiGG, VMH, KEGG or MetaCyc, so a group may be only a fragment of its pathway.

1. ATP:D-fructose-6-phosphate 1-phosphotransferase, EC 2.7.1.11
   ATP + D-fructose-6-phosphate ⇌ ADP + H+ + D-fructose-1,6-bisphosphate  (cytosol)
   Genes: pfkB [C813_RS36045] or pfkA [C813_RS45560]
   KEGG R00756

2. D-Fructose-1,6-bisphosphate 1-phosphohydrolase, EC 3.1.3.11
   H2O + D-fructose-1,6-bisphosphate → Phosphate + D-fructose-6-phosphate  (cytosol)
   Genes: glpX [C813_RS45520] or fbp [C813_RS43405]
   KEGG R00762

3. D-fructose-1,6-bisphosphate D-glyceraldehyde-3-phosphate-lyase (glycerone-phosphate-forming), EC 4.1.2.13
   D-fructose-1,6-bisphosphate ⇌ Glycerone-phosphate + Glyceraldehyde3-phosphate  (cytosol)
   Genes: fbaA [C813_RS26820] or fbaB [C813_RS31070]
   KEGG R01068

Genes: pfkB, pfkA, glpX, fbp, fbaA, fbaB

Subsystem: Methane metabolism